One subsystem of BiGGr 562_46721, a genome-scale metabolic model of Escherichia coli (genome 562.46721): 5 reactions and 4 genes.
The model file names no subsystems; reactions are grouped by the subsystem or pathway that their identifiers have in BiGG, VMH, KEGG or MetaCyc, so a group may be only a fragment of its pathway.

- ATP(4-) + D-glycerate -> 3-phosphonato-D-glycerate(3-) + ADP(3-) + hydron in the cytosol. glycerate kinase (EC 2.7.1.31), encoded by FLICKFKO_04012.
- 2 glyoxylate + hydron -> 2-hydroxy-3-oxopropanoate + CO2 in the cytosol. glyoxalate carboligase (EC 4.1.1.47), encoded by FLICKFKO_04019.
- glyoxylate + hydron + NADH(2-) -> glycolate + NAD(1-) in the cytosol. Glycolate dehydrogenase (NAD) (EC 1.1.1.26, 1.1.1.29, 1.1.1.79), encoded by FLICKFKO_00239 or FLICKFKO_03285.
- glyoxylate + hydron + NADPH(4-) -> glycolate + NADP(3-) in the cytosol. Glycolate dehydrogenase (NADP) (EC 1.1.1.79), encoded by FLICKFKO_03285 or FLICKFKO_00239.
- dehydroglycinate + H2O + hydron -> glyoxylate + ammonium in the cytosol. Dehydroglycine Hydratase, spontaneous (no gene).

Subsystem: Glyoxylate Metabolism